UDP-N-acetyl-D-glucosamine biosynthesis II in Alistipes sp. HGB5
Subsystem of Generated by homology with MetaCyc database (JunGeng/Microbiota-D3), a genome-scale metabolic model of Alistipes sp. HGB5. It holds 3 reactions and 3 genes.

1. glucokinase;alpha-D-glucopyranose 6-kinase;ATP:D-glucose 6-phosphotransferase;hexokinase (GLUCOKIN-RXN), EC 2.7.1.1, 2.7.1.2
   ATP + D-Glucose => ADP + D-glucose-6-phosphate + H+  (system)
   Genes: WP_009597783.1

2. phosphohexose isomerase;phosphoglucose isomerase;glucose-6-phosphate isomerase;Glucose-6-phosphate isomerase;glucose 6-phosphate isomerase (PGLUCISOM-RXN), EC 5.3.1.9
   D-glucose-6-phosphate <=> beta-D-fructofuranose 6-phosphate  (system)
   Genes: WP_009596512.1

3. glutamine:fructose-6-phosphate amidotransferase;D-glucosamine-6-phosphate synthase;glutaminemdashfructose-6-phosphate transaminase;glucosamine:fructose-6-phosphate aminotransferase;L-glutaminemdashD-fructose-6-phosphate aminotransferase;glucosamine-fructose-6-phosphate aminotransferase (L-GLN-FRUCT-6-P-AMINOTRANS-RXN), EC 2.6.1.16
   beta-D-fructofuranose 6-phosphate + L-glutamine <=> D-Glucosamine phosphate + L-glutamate  (system)
   Genes: WP_009598971.1